Path2Models BMID000000141326: Nicotinate and nicotinamide metabolism
Organism: Streptococcus pneumoniae (strain ATCC 700669 / Spain 23F-1)
19 reactions and 15 genes.
The model assigns no subsystems; reactions are grouped by the KEGG pathway of their KEGG reaction, so a group may be only a fragment of its pathway. Arrows are two-way because the pipeline did not curate directions.

reaction | equation | compartment | EC | gene rule | PMID
MNXR55085_i: L-aspartate:oxygen oxidoreductase | H(+) + hydrogen peroxide + Iminoaspartate <=> dioxygen + L-aspartate(1-) | intracellular | 1.4.3.16 | - | -
MNXR55871_i: glycerone phosphate:iminosuccinate alkyltransferase (cyclizing) | Iminoaspartate + glycerone phosphate <=> 2 H2O + quinolinate(2-) + phosphate | intracellular | 2.5.1.72 | - | -
MNXR55770_i: Nicotinate-nucleotide:pyrophosphate phosphoribosyltransferase (carboxylating) | 2 H(+) + 5-phosphoribosyl diphosphate + quinolinate(2-) <=> diphosphate(3-) + CO(2) + nicotinate beta-D-ribonucleotide | intracellular | 2.4.2.19 | SPN23F_20370 or MetaCyc_GJFJ_1984_MONOMER | -
MNXR3836_i: ATP:nicotinamide-nucleotide adenylyltransferase | H(+) + nicotinate beta-D-ribonucleotide + ATP <=> diphosphate(3-) + deamido-NAD(2-) | intracellular | 2.7.7.1, 2.7.7.18 | SPN23F_17540 or MetaCyc_GJFJ_1680_MONOMER | -
MNXR3769_i: deamido-NAD+:ammonia ligase (AMP-forming) | H(+) + diphosphate(3-) + AMP + NAD(+) <=> NH4(+) + ATP + deamido-NAD(2-) | intracellular | 6.3.1.5, 6.3.5.1 | SPN23F_13840 or MetaCyc_GJFJ_1339_MONOMER | -
MNXR33034_i: Deamido-NAD+:L-glutamine amido-ligase (AMP-forming) | H2O + ATP + deamido-NAD(2-) + L-glutamine zwitterion <=> H(+) + diphosphate(3-) + AMP + NAD(+) + L-glutamate | intracellular | 6.3.1.5, 6.3.5.1 | SPN23F_13840 or MetaCyc_GJFJ_1339_MONOMER | -
MNXR3827_i: ATP:nicotinamide-nucleotide adenylyltransferase | H(+) + ATP + beta-nicotinamide D-ribonucleotide <=> diphosphate(3-) + NAD(+) | intracellular | 2.7.7.1, 2.7.7.18 | SPN23F_17540 | -
MNXR3759_i: ATP:NAD+ 2'-phosphotransferase | H(+) + NADP(+) + ADP <=> ATP + NAD(+) | intracellular | 2.7.1.23 | SPN23F_10180 or MetaCyc_GJFJ_996_MONOMER | -
MNXR3771_i: NADPH:NAD+ oxidoreductase | NADPH + NAD(+) <=> NADH(2-) + NADP(+) | intracellular | 1.6.1.1, 1.6.1.2 | SPN23F_10180 | -
MNXR3767_i: NADP+ 2'-phosphohydrolase | H2O + NADP(+) <=> NAD(+) + phosphate | intracellular | 3.1.3.- | - | -
MNXR3760_i: NAD nucleosidase, mitochondrial | H2O + NAD(+) <=> H(+) + nicotinamide + ADP-D-ribose | intracellular | 3.2.2.5, 3.2.2.6, 3.5.1.- | - | -
MNXR4360_i: N-Ribosylnicotinamide:orthophosphate ribosyltransferase | H(+) + nicotinamide + alpha-D-ribose 1-phosphate(2-) <=> beta-nicotinamide D-riboside + phosphate | intracellular | 2.4.2.1 | SPN23F_07520 or SPN23F_07570 | -
MNXR15016_i: Nicotinamide ribonucleotide phosphohydrolase | H2O + beta-nicotinamide D-ribonucleotide <=> beta-nicotinamide D-riboside + phosphate | intracellular | 3.1.3.5 | MetaCyc_GJFJ_115_MONOMER | -
MNXR55768_i: Nicotinamide D-ribonucleotide phosphoribohydrolase | H2O + beta-nicotinamide D-ribonucleotide <=> H(+) + nicotinamide + D-ribose 5-phosphate | intracellular | 3.2.2.14 | - | -
MNXR3835_i: Nicotinamide amidohydrolase | H2O + nicotinamide <=> NH4(+) + nicotinate | intracellular | 3.5.1.19 | MetaCyc_GJFJ_2197_MONOMER | -
MNXR3856_i: Nicotinate D-ribonucleoside:orthophosphate ribosyltransferase | H(+) + nicotinate + alpha-D-ribose 1-phosphate(2-) <=> beta-D-ribosylnicotinate + phosphate | intracellular | 2.4.2.1 | SPN23F_07520 or SPN23F_07570 | -
MNXR55749_i: Nicotinate D-ribonucleotide:diphosphate phosphoribosyltransferase | H(+) + nicotinate + 5-phosphoribosyl diphosphate <=> diphosphate(3-) + nicotinate beta-D-ribonucleotide | intracellular | 2.4.2.11 | SPN23F_13850 or MetaCyc_GJFJ_1340_MONOMER | -
MNXR3828_i: Nicotinamide-D-ribonucleotide amidohydrolase | H2O + beta-nicotinamide D-ribonucleotide <=> NH4(+) + nicotinate beta-D-ribonucleotide | intracellular | 3.5.1.42 | MetaCyc_GJFJ_1898_MONOMER | -
MNXR3745_i: NAD+ phosphohydrolase | H2O + NAD(+) <=> 2 H(+) + AMP + beta-nicotinamide D-ribonucleotide | intracellular | 3.6.1.22, 3.6.1.9, 6.5.1.2 | - | -

Genes: SPN23F_20370, MetaCyc_GJFJ_1984_MONOMER, SPN23F_07520, SPN23F_07570, SPN23F_17540, MetaCyc_GJFJ_1680_MONOMER, SPN23F_13840, MetaCyc_GJFJ_1339_MONOMER, SPN23F_13850, MetaCyc_GJFJ_1340_MONOMER, SPN23F_10180, MetaCyc_GJFJ_996_MONOMER, MetaCyc_GJFJ_115_MONOMER, MetaCyc_GJFJ_1898_MONOMER, MetaCyc_GJFJ_2197_MONOMER